Riboflavin metabolism in Yersinia pseudotuberculosis serotype I (strain IP32953)
Subsystem of Path2Models BMID000000141661, a genome-scale metabolic model of Yersinia pseudotuberculosis serotype I (strain IP32953). It holds 12 reactions and 9 genes.
The model assigns no subsystems; reactions are grouped by the KEGG pathway of their KEGG reaction, so a group may be only a fragment of its pathway. Arrows are two-way because the pipeline did not curate directions.

1. ATP:FMN adenylyltransferase, EC 2.7.7.2
   H(+) + ATP + flavin mononucleotide <-> diphosphate(3-) + FAD  (intracellular)
   Genes: YPTB0616

2. GTP 7,8-8,9-dihydrolase (diphosphate-forming), EC 3.5.4.25
   3 H2O + GTP <-> 2 H(+) + diphosphate(3-) + formate + 2,5-diamino-4-hydroxy-6-(5-phosphonatoribosylamino)pyrimidine(3-)  (intracellular)
   Genes: YPTB2144

3. 2,5-Diamino-6-hydroxy-4-(5-phosphoribosylamino)-pyrimidine 2-aminohydrolase, EC 3.5.4.26
   H(+) + H2O + 2,5-diamino-4-hydroxy-6-(5-phosphonatoribosylamino)pyrimidine(3-) <-> NH4(+) + 5-amino-6-(5-phospho-D-ribosylamino)uracil  (intracellular)
   Genes: YPTB0934

4. 5-amino-6-(5-phosphoribitylamino)uracil:NADP+ 1'-oxidoreductase, EC 1.1.1.193
   H(+) + 5-amino-6-(5-phospho-D-ribosylamino)uracil + NADPH <-> 5-amino-6-(5-phospho-D-ribitylamino)uracil + NADP(+)  (intracellular)
   Genes: YPTB0934

5. FMNH2:NADP+ oxidoreductase, EC 1.5.1.-, 1.5.1.29, 1.5.1.38, 1.5.1.39
   2 H(+) + flavin mononucleotide + NADPH <-> FMNH2 + NADP(+)  (intracellular)
   Genes: YPTB3606 or YPTB0265

6. FMNH2:NAD+ oxidoreductase, EC 1.5.1.-, 1.5.1.29, 1.5.1.39, 1.5.1.41, 1.5.1.42
   2 H(+) + NADH(2-) + flavin mononucleotide <-> FMNH2 + NAD(+)  (intracellular)
   Genes: YPTB0265 or YPTB3606

7. D-ribulose 5-phosphate formate-lyase (L-3,4-dihydroxybutan-2-one 4-phosphate-forming), EC 4.1.99.12
   H(+) + 1-deoxy-L-glycero-tetrulose 4-phosphate + formate <-> D-ribulose 5-phosphate(2-)  (intracellular)
   Genes: YPTB3404

8. riboflavin-5-phosphate phosphohydrolase (acid optimum), EC 3.1.3.-, 3.1.3.2
   H2O + flavin mononucleotide <-> riboflavin + phosphate  (intracellular)
   Genes: YPTB2421

9. ATP:riboflavin 5'-phosphotransferase, EC 2.7.1.26
   H(+) + flavin mononucleotide + ADP <-> riboflavin + ATP  (intracellular)
   Genes: YPTB0616

10. 6,7-Dimethyl-8-(1-D-ribityl)lumazine:6,7-dimethyl-8-(1-D-ribityl)lumazine 2,3-butanediyltransferase, EC 2.5.1.9
   H(+) + riboflavin + 5-amino-6-(D-ribitylamino)uracil <-> H(+) + 2 6,7-dimethyl-8-(1-D-ribityl)lumazine  (intracellular)
   Genes: YPTB2304

11. 5-amino-6-(D-ribitylamino)uracil butanedionetransferase, EC 2.5.1.78, 2.5.1.9
   H(+) + 6,7-dimethyl-8-(1-D-ribityl)lumazine + 2 H2O + phosphate <-> H(+) + 1-deoxy-L-glycero-tetrulose 4-phosphate + 5-amino-6-(D-ribitylamino)uracil  (intracellular)
   Genes: YPTB0935

12. CTP:riboflavin 5'-phosphotransferase, EC 2.7.1.161
   H(+) + CDP + flavin mononucleotide <-> riboflavin + CTP(3-)  (intracellular)
   Genes: YPTB0616

Genes: YPTB3404, YPTB0616, YPTB2421, YPTB2144, YPTB0934, YPTB0935, YPTB2304, YPTB3606, YPTB0265